One subsystem of EMBL GEMs Conexibacter woesei Iso977N, a genome-scale metabolic model of Conexibacter woesei Iso977N: 4 reactions and 3 genes.
The model file names no subsystems; reactions are grouped by the subsystem or pathway that their identifiers have in BiGG, VMH, KEGG or MetaCyc, so a group may be only a fragment of its pathway.

1. Adenylate kinase (d form)
   DAMP + DATP ⇌ 2 DADP  (cytosol)
   Genes: WP_081690589.1

2. Adenylate kinase
   CMP + CTP ⇌ 2 CDP  (cytosol)
   Genes: WP_081690589.1

3. Adenylate kinase
   CTP + DCMP ⇌ CDP + DCDP  (cytosol)
   Genes: WP_081690589.1

4. Sulfate adenylyltransferase, EC 2.7.7.4
   ATP + H+ + Sulfate → Adenosine 5'-phosphosulfate + Diphosphate  (cytosol)
   Genes: WP_027005327.1 and WP_051221732.1

Genes: WP_081690589.1, WP_027005327.1, WP_051221732.1

Subsystem: Nucleotides